# Metabolic pathways - Gordonia jinghuaiqii (part 2 of 9)
KEGG pathway gji01100
Organism: Gordonia jinghuaiqii (Prokaryotes > Bacteria > Actinomycetota > Gordonia)
The steps and any description are KEGG's general ones. This genome's genes are matched to them by orthology.

Tetrahydrofolate biosynthesis, GTP => THF (module M00126, complete in this genome):
5) 7,8-Dihydroneopterin 3'-triphosphate <=> Dihydroneopterin phosphate. Reaction R04638. No gene is listed for this step.
6) Dihydroneopterin phosphate <=> 7,8-Dihydroneopterin. Reaction R04621. No gene is listed for this step.
  Alternative to steps 5-6: 7,8-Dihydroneopterin 3'-triphosphate <=> 7,8-Dihydroneopterin. 7,8-Dihydroneopterin 3'-triphosphate + 3 H2O <=> 7,8-Dihydroneopterin + 3 Orthophosphate (R04620, EC 3.1.3.1). Catalysed by alkaline phosphatase D: H1R19_10500.
7) 7,8-Dihydroneopterin <=> 6-(Hydroxymethyl)-7,8-dihydropterin. 7,8-Dihydroneopterin <=> Glycolaldehyde + 6-(Hydroxymethyl)-7,8-dihydropterin (R03504, EC 4.1.2.25). Catalysed by 7,8-dihydroneopterin aldolase/epimerase/oxygenase: folB (H1R19_19000).
8) 6-(Hydroxymethyl)-7,8-dihydropterin <=> 6-Hydroxymethyl-7,8-dihydropterin diphosphate. ATP + 6-(Hydroxymethyl)-7,8-dihydropterin <=> AMP + 6-Hydroxymethyl-7,8-dihydropterin diphosphate (R03503, EC 2.7.6.3). Catalysed by 2-amino-4-hydroxy-6-hydroxymethyldihydropteridine diphosphokinase: folK (H1R19_18995).
9) From the product of step 7: 6-(Hydroxymethyl)-7,8-dihydropterin <=> Dihydropteroate. 6-(Hydroxymethyl)-7,8-dihydropterin + 4-Aminobenzoate <=> Dihydropteroate + H2O (R03066, EC 2.5.1.15). Catalysed by dihydropteroate synthase: folP (H1R19_19005).
10) From the product of step 8: 6-Hydroxymethyl-7,8-dihydropterin diphosphate <=> Dihydropteroate. 6-Hydroxymethyl-7,8-dihydropterin diphosphate + 4-Aminobenzoate <=> Diphosphate + Dihydropteroate (R03067, EC 2.5.1.15). Catalysed by dihydropteroate synthase: folP.
11) Dihydropteroate <=> Dihydrofolate. ATP + Dihydropteroate + L-Glutamate <=> ADP + Orthophosphate + Dihydrofolate (R02237, EC 6.3.2.12, 6.3.2.17). Catalysed by dihydrofolate synthase / folylpolyglutamate synthase: H1R19_09870.
12) Dihydrofolate <=> Tetrahydrofolate. Tetrahydrofolate + NAD+ <=> Dihydrofolate + NADH + H+ (R00936, EC 1.5.1.3). Catalysed by dihydrofolate reductase: H1R19_10485. Alternatively: Tetrahydrofolate + NADP+ <=> Dihydrofolate + NADPH + H+ (R00939, EC 1.5.1.3). Catalysed by dihydrofolate reductase: H1R19_10485.

De novo purine biosynthesis, PRPP + glutamine => IMP (module M00048, complete in this genome):
1) 5-Phospho-alpha-D-ribose 1-diphosphate + L-Glutamine <=> 5-Phosphoribosylamine. 5-Phosphoribosylamine + Diphosphate + L-Glutamate <=> L-Glutamine + 5-Phospho-alpha-D-ribose 1-diphosphate + H2O (R01072, EC 2.4.2.14). Catalysed by amidophosphoribosyltransferase: H1R19_04180.
2) 5-Phosphoribosylamine <=> 5'-Phosphoribosylglycinamide. ATP + 5-Phosphoribosylamine + Glycine <=> ADP + Orthophosphate + 5'-Phosphoribosylglycinamide (R04144, EC 6.3.4.13). Catalysed by phosphoribosylamine---glycine ligase: purD (H1R19_03510).
3) 5'-Phosphoribosylglycinamide <=> 5'-Phosphoribosyl-N-formylglycinamide. 10-Formyltetrahydrofolate + 5'-Phosphoribosylglycinamide <=> Tetrahydrofolate + 5'-Phosphoribosyl-N-formylglycinamide (R04325, EC 2.1.2.2). Catalysed by phosphoribosylglycinamide formyltransferase 1: H1R19_06740. Alternatively: Formate + ATP + 5'-Phosphoribosylglycinamide <=> ADP + Orthophosphate + 5'-Phosphoribosyl-N-formylglycinamide (R06974, EC 6.3.1.21). Catalysed by phosphoribosylglycinamide formyltransferase 2: purT (H1R19_19170).
4) 5'-Phosphoribosyl-N-formylglycinamide <=> 2-(Formamido)-N1-(5'-phosphoribosyl)acetamidine. ATP + 5'-Phosphoribosyl-N-formylglycinamide + L-Glutamine + H2O <=> ADP + Orthophosphate + 2-(Formamido)-N1-(5'-phosphoribosyl)acetamidine + L-Glutamate (R04463, EC 6.3.5.3). Catalysed by phosphoribosylformylglycinamidine synthase subunit PurS: purS (H1R19_03565); phosphoribosylformylglycinamidine synthase subunit PurQ / glutaminase: purQ (H1R19_03570); phosphoribosylformylglycinamidine synthase subunit PurL: purL (H1R19_04145).
5) 2-(Formamido)-N1-(5'-phosphoribosyl)acetamidine <=> Aminoimidazole ribotide. ATP + 2-(Formamido)-N1-(5'-phosphoribosyl)acetamidine <=> ADP + Orthophosphate + Aminoimidazole ribotide (R04208, EC 6.3.3.1). Catalysed by phosphoribosylformylglycinamidine cyclo-ligase: H1R19_04185.
6) Aminoimidazole ribotide <=> 5-Carboxyamino-1-(5-phospho-D-ribosyl)imidazole. ATP + Aminoimidazole ribotide + HCO3- <=> ADP + Orthophosphate + 5-Carboxyamino-1-(5-phospho-D-ribosyl)imidazole (R07404, EC 6.3.4.18). Catalysed by 5-(carboxyamino)imidazole ribonucleotide synthase: H1R19_08970.
7) 5-Carboxyamino-1-(5-phospho-D-ribosyl)imidazole <=> 1-(5-Phospho-D-ribosyl)-5-amino-4-imidazolecarboxylate (R07405, EC 5.4.99.18). Catalysed by 5-(carboxyamino)imidazole ribonucleotide mutase: purE (H1R19_08975).
8) 1-(5-Phospho-D-ribosyl)-5-amino-4-imidazolecarboxylate <=> 1-(5'-Phosphoribosyl)-5-amino-4-(N-succinocarboxamide)-imidazole. ATP + 1-(5-Phospho-D-ribosyl)-5-amino-4-imidazolecarboxylate + L-Aspartate <=> ADP + Orthophosphate + 1-(5'-Phosphoribosyl)-5-amino-4-(N-succinocarboxamide)-imidazole (R04591, EC 6.3.2.6). Catalysed by phosphoribosylaminoimidazole-succinocarboxamide synthase: H1R19_03540.
9) 1-(5'-Phosphoribosyl)-5-amino-4-(N-succinocarboxamide)-imidazole <=> 1-(5'-Phosphoribosyl)-5-amino-4-imidazolecarboxamide. 1-(5'-Phosphoribosyl)-5-amino-4-(N-succinocarboxamide)-imidazole <=> Fumarate + 1-(5'-Phosphoribosyl)-5-amino-4-imidazolecarboxamide (R04559, EC 4.3.2.2). Catalysed by adenylosuccinate lyase: H1R19_03530.
10) 1-(5'-Phosphoribosyl)-5-amino-4-imidazolecarboxamide <=> 1-(5'-Phosphoribosyl)-5-formamido-4-imidazolecarboxamide. 10-Formyltetrahydrofolate + 1-(5'-Phosphoribosyl)-5-amino-4-imidazolecarboxamide <=> Tetrahydrofolate + 1-(5'-Phosphoribosyl)-5-formamido-4-imidazolecarboxamide (R04560, EC 2.1.2.3). Catalysed by phosphoribosylaminoimidazolecarboxamide formyltransferase / IMP cyclohydrolase: purH (H1R19_06745).
11) 1-(5'-Phosphoribosyl)-5-formamido-4-imidazolecarboxamide <=> IMP. IMP + H2O <=> 1-(5'-Phosphoribosyl)-5-formamido-4-imidazolecarboxamide (R01127, EC 3.5.4.10). Catalysed by phosphoribosylaminoimidazolecarboxamide formyltransferase / IMP cyclohydrolase: purH.

Pentose phosphate pathway (Pentose phosphate cycle) (module M00004, complete in this genome):
1) beta-D-Glucose 6-phosphate <=> D-Glucono-1,5-lactone 6-phosphate. beta-D-Glucose 6-phosphate + NADP+ <=> D-Glucono-1,5-lactone 6-phosphate + NADPH + H+ (R02736, EC 1.1.1.363, 1.1.1.49). Catalysed by glucose-6-phosphate 1-dehydrogenase: H1R19_11450. Alternatively: beta-D-Glucose 6-phosphate + NAD+ <=> D-Glucono-1,5-lactone 6-phosphate + NADH + H+ (R10907, EC 1.1.1.363). Catalysed by glucose-6-phosphate 1-dehydrogenase: H1R19_11450.
2) D-Glucono-1,5-lactone 6-phosphate <=> 6-Phospho-D-gluconate. D-Glucono-1,5-lactone 6-phosphate + H2O <=> 6-Phospho-D-gluconate (R02035, EC 3.1.1.31). Catalysed by 6-phosphogluconolactonase: pgl (H1R19_11440).
3) 6-Phospho-D-gluconate <=> D-Ribulose 5-phosphate. 6-Phospho-D-gluconate + NADP+ <=> D-Ribulose 5-phosphate + CO2 + NADPH + H+ (R01528, EC 1.1.1.44). Catalysed by 6-phosphogluconate dehydrogenase: gndA (H1R19_13250). Alternatively: 6-Phospho-D-gluconate + NAD+ <=> D-Ribulose 5-phosphate + CO2 + NADH + H+ (R10221, EC 1.1.1.343). Catalysed by 6-phosphogluconate dehydrogenase: gndA.
4) D-Ribulose 5-phosphate <=> D-Xylulose 5-phosphate (R01529, EC 5.1.3.1). Catalysed by ribulose-phosphate 3-epimerase: rpe (H1R19_11365).
5) From the product of step 3: D-Ribulose 5-phosphate <=> D-Ribose 5-phosphate. D-Ribose 5-phosphate <=> D-Ribulose 5-phosphate (R01056, EC 5.3.1.6). Catalysed by ribose 5-phosphate isomerase B: H1R19_09795.
6) D-Ribose 5-phosphate + D-Xylulose 5-phosphate <=> Sedoheptulose 7-phosphate + D-Glyceraldehyde 3-phosphate. Sedoheptulose 7-phosphate + D-Glyceraldehyde 3-phosphate <=> D-Ribose 5-phosphate + D-Xylulose 5-phosphate (R01641, EC 2.2.1.1). Catalysed by transketolase: H1R19_11460.
7) Sedoheptulose 7-phosphate + D-Glyceraldehyde 3-phosphate <=> D-Erythrose 4-phosphate + D-Fructose 6-phosphate (R08575, EC 2.2.1.2). Catalysed by transaldolase: tal (H1R19_11455).
8) D-Erythrose 4-phosphate + D-Xylulose 5-phosphate <=> D-Fructose 6-phosphate + D-Glyceraldehyde 3-phosphate. D-Fructose 6-phosphate + D-Glyceraldehyde 3-phosphate <=> D-Erythrose 4-phosphate + D-Xylulose 5-phosphate (R01067, EC 2.2.1.1). Catalysed by transketolase: H1R19_11460.
9) D-Fructose 6-phosphate <=> alpha-D-Glucose 6-phosphate. alpha-D-Glucose 6-phosphate <=> D-Fructose 6-phosphate (R13199, EC 5.3.1.9). Catalysed by glucose-6-phosphate isomerase: pgi (H1R19_06545).
10) alpha-D-Glucose 6-phosphate <=> beta-D-Glucose 6-phosphate (R02739, EC 5.1.3.15, 5.3.1.9). Catalysed by glucose-6-phosphate 1-epimerase: H1R19_22330; glucose-6-phosphate isomerase: pgi.

Valine/isoleucine biosynthesis, pyruvate => valine / 2-oxobutanoate => isoleucine (module M00019, complete in this genome):
1) Pyruvate <=> (S)-2-Acetolactate. (S)-2-Acetolactate + CO2 <=> 2 Pyruvate (R00226, EC 2.2.1.6). Catalysed by acetolactate synthase I/II/III large subunit: H1R19_06515, H1R19_15695; acetolactate synthase I/III small subunit: ilvN (H1R19_15690).
2) (S)-2-Acetolactate <=> 3-Hydroxy-3-methyl-2-oxobutanoic acid (R05071, EC 1.1.1.86). Catalysed by ketol-acid reductoisomerase: ilvC (H1R19_15685).
3) 3-Hydroxy-3-methyl-2-oxobutanoic acid => (R)-2,3-Dihydroxy-3-methylbutanoate. (R)-2,3-Dihydroxy-3-methylbutanoate + NADP+ <=> 3-Hydroxy-3-methyl-2-oxobutanoic acid + NADPH + H+ (R04440, EC 1.1.1.86). Catalysed by ketol-acid reductoisomerase: ilvC.
  Alternative to steps 2-3: (S)-2-Acetolactate => (R)-2,3-Dihydroxy-3-methylbutanoate. (R)-2,3-Dihydroxy-3-methylbutanoate + NADP+ <=> (S)-2-Acetolactate + NADPH + H+ (R04439, EC 1.1.1.86). Catalysed by ketol-acid reductoisomerase: ilvC.
4) (R)-2,3-Dihydroxy-3-methylbutanoate <=> 3-Methyl-2-oxobutanoic acid. (R)-2,3-Dihydroxy-3-methylbutanoate <=> 3-Methyl-2-oxobutanoic acid + H2O (R04441, EC 4.2.1.9). Catalysed by dihydroxy-acid dehydratase: ilvD (H1R19_15705), ilvD (H1R19_22620).
5) 3-Methyl-2-oxobutanoic acid <=> L-Valine. L-Valine + 2-Oxoglutarate <=> 3-Methyl-2-oxobutanoic acid + L-Glutamate (R01214, EC 2.6.1.42). Catalysed by branched-chain amino acid aminotransferase: H1R19_14820.
6) New starting compound: 2-Oxobutanoate <=> (S)-2-Aceto-2-hydroxybutanoate. Pyruvate + 2-Oxobutanoate <=> (S)-2-Aceto-2-hydroxybutanoate + CO2 (R08648, EC 2.2.1.6). Catalysed by acetolactate synthase I/II/III large subunit: H1R19_06515, H1R19_15695; acetolactate synthase I/III small subunit: ilvN.
7) (S)-2-Aceto-2-hydroxybutanoate <=> (R)-3-Hydroxy-3-methyl-2-oxopentanoate (R05069, EC 1.1.1.86). Catalysed by ketol-acid reductoisomerase: ilvC.
8) (R)-3-Hydroxy-3-methyl-2-oxopentanoate => (R)-2,3-Dihydroxy-3-methylpentanoate. (R)-2,3-Dihydroxy-3-methylpentanoate + NADP+ <=> (R)-3-Hydroxy-3-methyl-2-oxopentanoate + NADPH + H+ (R05068, EC 1.1.1.86). Catalysed by ketol-acid reductoisomerase: ilvC.
9) (R)-2,3-Dihydroxy-3-methylpentanoate <=> (S)-3-Methyl-2-oxopentanoic acid. (R)-2,3-Dihydroxy-3-methylpentanoate <=> (S)-3-Methyl-2-oxopentanoic acid + H2O (R05070, EC 4.2.1.9). Catalysed by dihydroxy-acid dehydratase: ilvD.
10) (S)-3-Methyl-2-oxopentanoic acid <=> L-Isoleucine. L-Isoleucine + 2-Oxoglutarate <=> (S)-3-Methyl-2-oxopentanoic acid + L-Glutamate (R02199, EC 2.6.1.42). Catalysed by branched-chain amino acid aminotransferase: H1R19_14820.

Glycolysis (Embden-Meyerhof pathway), glucose => pyruvate (module M00001, complete in this genome):
1) alpha-D-Glucose <=> alpha-D-Glucose 6-phosphate. ATP + alpha-D-Glucose <=> ADP + alpha-D-Glucose 6-phosphate (R01786, EC 2.7.1.2). Catalysed by glucokinase: H1R19_14675. Alternatively: Polyphosphate + alpha-D-Glucose <=> Polyphosphate + alpha-D-Glucose 6-phosphate (R02189, EC 2.7.1.63). Catalysed by polyphosphate glucokinase: H1R19_10775.
2) alpha-D-Glucose 6-phosphate <=> D-Fructose 6-phosphate. Reaction R13199 (pgi), as in step 9 of module M00004.
3) D-Fructose 6-phosphate <=> D-Fructose 1,6-bisphosphate. ATP + D-Fructose 6-phosphate <=> ADP + D-Fructose 1,6-bisphosphate (R00756, EC 2.7.1.11). Catalysed by ATP-dependent phosphofructokinase / diphosphate-dependent phosphofructokinase: H1R19_15730.
4) D-Fructose 1,6-bisphosphate <=> Glycerone phosphate + D-Glyceraldehyde 3-phosphate (R01068, EC 4.1.2.13). Catalysed by fructose-bisphosphate aldolase, class II: fbaA (H1R19_19345).
5) Glycerone phosphate <=> D-Glyceraldehyde 3-phosphate. D-Glyceraldehyde 3-phosphate <=> Glycerone phosphate (R01015, EC 5.3.1.1). Catalysed by triosephosphate isomerase (TIM): H1R19_11425.
6) D-Glyceraldehyde 3-phosphate <=> 3-Phospho-D-glyceroyl phosphate. D-Glyceraldehyde 3-phosphate + Orthophosphate + NAD+ <=> 3-Phospho-D-glyceroyl phosphate + NADH + H+ (R01061, EC 1.2.1.12). Catalysed by glyceraldehyde 3-phosphate dehydrogenase (phosphorylating): gap (H1R19_11415).
7) 3-Phospho-D-glyceroyl phosphate <=> 3-Phospho-D-glycerate. ATP + 3-Phospho-D-glycerate <=> ADP + 3-Phospho-D-glyceroyl phosphate (R01512, EC 2.7.2.3). Catalysed by phosphoglycerate kinase: H1R19_11420.
8) 3-Phospho-D-glycerate <=> 2-Phospho-D-glycerate. 2-Phospho-D-glycerate <=> 3-Phospho-D-glycerate (R01518, EC 5.4.2.11). Catalysed by 2,3-bisphosphoglycerate-dependent phosphoglycerate mutase: H1R19_04400.
9) 2-Phospho-D-glycerate <=> Phosphoenolpyruvate. 2-Phospho-D-glycerate <=> Phosphoenolpyruvate + H2O (R00658, EC 4.2.1.11). Catalysed by enolase 1/2/3: eno (H1R19_07625).
10) Phosphoenolpyruvate <=> Pyruvate. ATP + Pyruvate <=> ADP + Phosphoenolpyruvate (R00200, EC 2.7.1.40). Catalysed by pyruvate kinase: pyk (H1R19_14190), H1R19_15295.

Histidine biosynthesis, PRPP => histidine (module M00026, complete in this genome):
1) 5-Phospho-alpha-D-ribose 1-diphosphate <=> 1-(5-Phospho-D-ribosyl)-ATP. 1-(5-Phospho-D-ribosyl)-ATP + Diphosphate <=> ATP + 5-Phospho-alpha-D-ribose 1-diphosphate (R01071, EC 2.4.2.17). Catalysed by ATP phosphoribosyltransferase: H1R19_11795.
2) 1-(5-Phospho-D-ribosyl)-ATP <=> Phosphoribosyl-AMP. 1-(5-Phospho-D-ribosyl)-ATP + H2O <=> Phosphoribosyl-AMP + Diphosphate (R04035, EC 3.6.1.31). Catalysed by phosphoribosyl-ATP pyrophosphohydrolase: H1R19_11790.
3) Phosphoribosyl-AMP <=> 5-(5-Phospho-D-ribosylaminoformimino)-1-(5-phosphoribosyl)-imidazole-4-carboxamide. Phosphoribosyl-AMP + H2O <=> 5-(5-Phospho-D-ribosylaminoformimino)-1-(5-phosphoribosyl)-imidazole-4-carboxamide (R04037, EC 3.5.4.19). Catalysed by phosphoribosyl-AMP cyclohydrolase: hisI (H1R19_14240).
4) 5-(5-Phospho-D-ribosylaminoformimino)-1-(5-phosphoribosyl)-imidazole-4-carboxamide <=> N-(5'-Phospho-D-1'-ribulosylformimino)-5-amino-1-(5''-phospho-D-ribosyl)-4-imidazolecarboxamide (R04640, EC 5.3.1.16). Catalysed by phosphoribosyl isomerase A: priA (H1R19_14255).
5) N-(5'-Phospho-D-1'-ribulosylformimino)-5-amino-1-(5''-phospho-D-ribosyl)-4-imidazolecarboxamide <=> D-erythro-1-(Imidazol-4-yl)glycerol 3-phosphate. N-(5'-Phospho-D-1'-ribulosylformimino)-5-amino-1-(5''-phospho-D-ribosyl)-4-imidazolecarboxamide + L-Glutamine <=> D-erythro-1-(Imidazol-4-yl)glycerol 3-phosphate + 1-(5'-Phosphoribosyl)-5-amino-4-imidazolecarboxamide + L-Glutamate (R04558, EC 4.3.2.10). Catalysed by imidazole glycerol-phosphate synthase subunit HisF: hisF (H1R19_14245); imidazole glycerol-phosphate synthase subunit HisH: hisH (H1R19_14265).
6) D-erythro-1-(Imidazol-4-yl)glycerol 3-phosphate <=> 3-(Imidazol-4-yl)-2-oxopropyl phosphate. D-erythro-1-(Imidazol-4-yl)glycerol 3-phosphate <=> 3-(Imidazol-4-yl)-2-oxopropyl phosphate + H2O (R03457, EC 4.2.1.19). Catalysed by imidazoleglycerol-phosphate dehydratase: hisB (H1R19_14270).
7) 3-(Imidazol-4-yl)-2-oxopropyl phosphate <=> L-Histidinol phosphate. L-Histidinol phosphate + 2-Oxoglutarate <=> 3-(Imidazol-4-yl)-2-oxopropyl phosphate + L-Glutamate (R03243, EC 2.6.1.9). Catalysed by histidinol-phosphate aminotransferase: hisC (H1R19_01425), H1R19_06530, H1R19_14275, H1R19_14965.
8) L-Histidinol phosphate <=> L-Histidinol. L-Histidinol phosphate + H2O <=> L-Histidinol + Orthophosphate (R03013, EC 3.1.3.15). Catalysed by histidinol-phosphatase: hisN (H1R19_16725).
9) L-Histidinol <=> L-Histidinal. L-Histidinol + NAD+ <=> L-Histidinal + NADH + H+ (R03012, EC 1.1.1.23). Catalysed by histidinol dehydrogenase: hisD (H1R19_14280).
10) L-Histidinal <=> L-Histidine. L-Histidinal + H2O + NAD+ <=> L-Histidine + NADH + H+ (R01163, EC 1.1.1.23). Catalysed by histidinol dehydrogenase: hisD.

Lysine biosynthesis, succinyl-DAP pathway, aspartate => lysine (module M00016, complete in this genome):
1) L-Aspartate <=> 4-Phospho-L-aspartate. ATP + L-Aspartate <=> ADP + 4-Phospho-L-aspartate (R00480, EC 2.7.2.4). Catalysed by aspartate kinase: H1R19_02065.
2) 4-Phospho-L-aspartate <=> L-Aspartate 4-semialdehyde. L-Aspartate 4-semialdehyde + Orthophosphate + NADP+ <=> 4-Phospho-L-aspartate + NADPH + H+ (R02291, EC 1.2.1.11). Catalysed by aspartate-semialdehyde dehydrogenase: H1R19_02070.
3) L-Aspartate 4-semialdehyde <=> (2S,4S)-4-Hydroxy-2,3,4,5-tetrahydrodipicolinate. L-Aspartate 4-semialdehyde + Pyruvate <=> (2S,4S)-4-Hydroxy-2,3,4,5-tetrahydrodipicolinate + H2O (R10147, EC 4.3.3.7). Catalysed by 4-hydroxy-tetrahydrodipicolinate synthase: dapA (H1R19_10510), H1R19_20800, H1R19_22370.
4) (2S,4S)-4-Hydroxy-2,3,4,5-tetrahydrodipicolinate <=> 2,3,4,5-Tetrahydrodipicolinate. 2,3,4,5-Tetrahydrodipicolinate + NAD+ + H2O <=> (2S,4S)-4-Hydroxy-2,3,4,5-tetrahydrodipicolinate + NADH + H+ (R04198, EC 1.17.1.8). Catalysed by 4-hydroxy-tetrahydrodipicolinate reductase: H1R19_10440, H1R19_20605. Alternatively: 2,3,4,5-Tetrahydrodipicolinate + NADP+ + H2O <=> (2S,4S)-4-Hydroxy-2,3,4,5-tetrahydrodipicolinate + NADPH + H+ (R04199, EC 1.17.1.8). Catalysed by 4-hydroxy-tetrahydrodipicolinate reductase: H1R19_10440, H1R19_20605.
5) 2,3,4,5-Tetrahydrodipicolinate <=> N-Succinyl-2-L-amino-6-oxoheptanedioate. Succinyl-CoA + 2,3,4,5-Tetrahydrodipicolinate + H2O <=> CoA + N-Succinyl-2-L-amino-6-oxoheptanedioate (R04365, EC 2.3.1.117). Catalysed by 2,3,4,5-tetrahydropyridine-2,6-dicarboxylate N-succinyltransferase: dapD (H1R19_16085).
6) N-Succinyl-2-L-amino-6-oxoheptanedioate <=> N-Succinyl-LL-2,6-diaminoheptanedioate. N-Succinyl-LL-2,6-diaminoheptanedioate + 2-Oxoglutarate <=> N-Succinyl-2-L-amino-6-oxoheptanedioate + L-Glutamate (R04475, EC 2.6.1.17). Catalysed by acetylornithine/N-succinyldiaminopimelate aminotransferase: H1R19_13640; N-succinyldiaminopimelate aminotransferase: H1R19_05830.
7) N-Succinyl-LL-2,6-diaminoheptanedioate <=> LL-2,6-Diaminoheptanedioate. N-Succinyl-LL-2,6-diaminoheptanedioate + H2O <=> Succinate + LL-2,6-Diaminoheptanedioate (R02734, EC 3.5.1.18). Catalysed by succinyl-diaminopimelate desuccinylase: H1R19_16075, H1R19_17480.
8) LL-2,6-Diaminoheptanedioate <=> meso-2,6-Diaminoheptanedioate (R02735, EC 5.1.1.7). Catalysed by diaminopimelate epimerase: H1R19_10625.
9) meso-2,6-Diaminoheptanedioate <=> L-Lysine. meso-2,6-Diaminoheptanedioate <=> L-Lysine + CO2 (R00451, EC 4.1.1.20). Catalysed by diaminopimelate decarboxylase: lysA (H1R19_09210).

Cobalamin biosynthesis, cobyrinate a,c-diamide => cobalamin (module M00122, complete in this genome):
1) Cob(II)yrinate a,c diamide <=> Adenosyl cobyrinate a,c diamide. 2 ATP + 2 Cob(II)yrinate a,c diamide + [Reduced NADPH---hemoprotein reductase] <=> 2 Triphosphate + 2 Adenosyl cobyrinate a,c diamide + [Oxidized NADPH---hemoprotein reductase] (R12184, EC 2.5.1.17). Catalysed by cob(I)alamin adenosyltransferase: H1R19_09320; cob(I)alamin adenosyltransferase: cobO (H1R19_10275).
2) Adenosyl cobyrinate a,c diamide <=> Adenosyl cobyrinate hexaamide. Adenosyl cobyrinate a,c diamide + 4 L-Glutamine + 4 ATP + 4 H2O <=> Adenosyl cobyrinate hexaamide + 4 L-Glutamate + 4 Orthophosphate + 4 ADP (R05225, EC 6.3.5.10). Catalysed by adenosylcobyric acid synthase: H1R19_10240.
3) Adenosyl cobyrinate hexaamide <=> Adenosyl cobinamide. ATP + Adenosyl cobyrinate hexaamide + (R)-1-Aminopropan-2-ol <=> ADP + Orthophosphate + Adenosyl cobinamide (R07302, EC 6.3.1.10). Catalysed by adenosylcobinamide-phosphate synthase: H1R19_14990.
4) Adenosyl cobinamide <=> Adenosyl cobinamide phosphate. Adenosyl cobinamide + ATP <=> Adenosyl cobinamide phosphate + ADP (R05221, EC 2.7.1.156). Catalysed by adenosylcobinamide kinase / adenosylcobinamide-phosphate guanylyltransferase: H1R19_05000. Alternatively: Adenosyl cobinamide + GTP <=> Adenosyl cobinamide phosphate + GDP (R06558, EC 2.7.1.156). Catalysed by adenosylcobinamide kinase / adenosylcobinamide-phosphate guanylyltransferase: H1R19_05000.
  Alternative to steps 3-4: Adenosyl cobyrinate hexaamide <=> Adenosyl cobinamide phosphate. Adenosyl cobyrinate hexaamide + D-1-Aminopropan-2-ol O-phosphate + ATP <=> Adenosyl cobinamide phosphate + ADP + Orthophosphate (R06529, EC 6.3.1.10). Catalysed by adenosylcobinamide-phosphate synthase: H1R19_14990.
5) Adenosyl cobinamide phosphate <=> Adenosine-GDP-cobinamide. Adenosyl cobinamide phosphate + GTP <=> Adenosine-GDP-cobinamide + Diphosphate (R05222, EC 2.7.7.62). Catalysed by adenosylcobinamide kinase / adenosylcobinamide-phosphate guanylyltransferase: H1R19_05000.
6) New starting compound: Dimethylbenzimidazole <=> N1-(5-Phospho-alpha-D-ribosyl)-5,6-dimethylbenzimidazole. Nicotinate D-ribonucleotide + Dimethylbenzimidazole <=> Nicotinate + N1-(5-Phospho-alpha-D-ribosyl)-5,6-dimethylbenzimidazole + H+ (R04148, EC 2.4.2.21). Catalysed by nicotinate-nucleotide--dimethylbenzimidazole phosphoribosyltransferase: cobT (H1R19_14810).
7) N1-(5-Phospho-alpha-D-ribosyl)-5,6-dimethylbenzimidazole <=> alpha-Ribazole. N1-(5-Phospho-alpha-D-ribosyl)-5,6-dimethylbenzimidazole + H2O <=> alpha-Ribazole + Orthophosphate (R04594, EC 3.1.3.73). Catalysed by alpha-ribazole phosphatase: H1R19_14950.
8) Adenosine-GDP-cobinamide + alpha-Ribazole <=> Cobamide coenzyme. Cobamide coenzyme + GMP <=> Adenosine-GDP-cobinamide + alpha-Ribazole (R05223, EC 2.7.8.26). Catalysed by adenosylcobinamide-GDP ribazoletransferase: H1R19_14815.

Gluconeogenesis, oxaloacetate => fructose-6P (module M00003, complete in this genome):
1) Oxaloacetate <=> Phosphoenolpyruvate. GTP + Oxaloacetate <=> GDP + Phosphoenolpyruvate + CO2 (R00431, EC 4.1.1.32). Catalysed by phosphoenolpyruvate carboxykinase (GTP): H1R19_21270. Alternatively: ITP + Oxaloacetate <=> IDP + Phosphoenolpyruvate + CO2 (R00726, EC 4.1.1.32). Catalysed by phosphoenolpyruvate carboxykinase (GTP): H1R19_21270.
2) Phosphoenolpyruvate <=> 2-Phospho-D-glycerate. Reaction R00658 (eno), as in step 9 of module M00001.
3) 2-Phospho-D-glycerate <=> 3-Phospho-D-glycerate. Reaction R01518 (H1R19_04400), as in step 8 of module M00001.
4) 3-Phospho-D-glycerate <=> 3-Phospho-D-glyceroyl phosphate. Reaction R01512 (H1R19_11420), as in step 7 of module M00001.
5) 3-Phospho-D-glyceroyl phosphate <=> D-Glyceraldehyde 3-phosphate. Reaction R01061 (gap), as in step 6 of module M00001.
6) D-Glyceraldehyde 3-phosphate <=> Glycerone phosphate. Reaction R01015 (H1R19_11425), as in step 5 of module M00001.
7) Glycerone phosphate + D-Glyceraldehyde 3-phosphate <=> D-Fructose 1,6-bisphosphate. Reaction R01068 (fbaA), as in step 4 of module M00001.
8) D-Fructose 1,6-bisphosphate <=> D-Fructose 6-phosphate. D-Fructose 1,6-bisphosphate + H2O <=> D-Fructose 6-phosphate + Orthophosphate (R00762, EC 3.1.3.11). Catalysed by fructose-1,6-bisphosphatase II: glpX (H1R19_08055).

Methionine biosynthesis, aspartate => homoserine => methionine (module M00017, complete in this genome):
1) L-Aspartate <=> 4-Phospho-L-aspartate. Reaction R00480 (H1R19_02065), as in step 1 of module M00016.
2) 4-Phospho-L-aspartate <=> L-Aspartate 4-semialdehyde. Reaction R02291 (H1R19_02070), as in step 2 of module M00016.
3) L-Aspartate 4-semialdehyde <=> L-Homoserine. L-Homoserine + NAD+ <=> L-Aspartate 4-semialdehyde + NADH + H+ (R01773, EC 1.1.1.3). Catalysed by homoserine dehydrogenase: H1R19_09215. Alternatively: L-Homoserine + NADP+ <=> L-Aspartate 4-semialdehyde + NADPH + H+ (R01775, EC 1.1.1.3). Catalysed by homoserine dehydrogenase: H1R19_09215.
4) L-Homoserine <=> O-Succinyl-L-homoserine. Succinyl-CoA + L-Homoserine <=> CoA + O-Succinyl-L-homoserine (R01777, EC 2.3.1.46). Catalysed by homoserine O-acetyltransferase/O-succinyltransferase: H1R19_08435.
5) O-Succinyl-L-homoserine <=> L-Cystathionine. O-Succinyl-L-homoserine + L-Cysteine <=> L-Cystathionine + Succinate (R03260, EC 2.5.1.48). Catalysed by cystathionine gamma-synthase: H1R19_07870.
6) From the product of step 3: L-Homoserine <=> O-Phospho-L-homoserine. ATP + L-Homoserine <=> ADP + O-Phospho-L-homoserine (R01771, EC 2.7.1.39). Catalysed by homoserine kinase: H1R19_09225.
7) O-Phospho-L-homoserine <=> L-Cystathionine. Reaction R13363. No gene is listed for this step.
8) L-Cystathionine <=> L-Homocysteine. L-Cystathionine + H2O <=> L-Homocysteine + Ammonia + Pyruvate (R01286, EC 4.4.1.13). Catalysed by cysteine-S-conjugate beta-lyase: H1R19_22645.
9) L-Homocysteine <=> L-Methionine. 5-Methyltetrahydrofolate + L-Homocysteine <=> Tetrahydrofolate + L-Methionine (R00946, EC 2.1.1.13). Catalysed by 5-methyltetrahydrofolate--homocysteine methyltransferase: metH (H1R19_11745).

C5 isoprenoid biosynthesis, non-mevalonate pathway (module M00096, complete in this genome):
1) D-Glyceraldehyde 3-phosphate + Pyruvate <=> 1-Deoxy-D-xylulose 5-phosphate. Pyruvate + D-Glyceraldehyde 3-phosphate <=> 1-Deoxy-D-xylulose 5-phosphate + CO2 (R05636, EC 2.2.1.7). Catalysed by 1-deoxy-D-xylulose-5-phosphate synthase: H1R19_10845.
2) 1-Deoxy-D-xylulose 5-phosphate <=> 2-C-Methyl-D-erythritol 4-phosphate. 2-C-Methyl-D-erythritol 4-phosphate + NADP+ <=> 1-Deoxy-D-xylulose 5-phosphate + NADPH + H+ (R05688, EC 1.1.1.267). Catalysed by 1-deoxy-D-xylulose-5-phosphate reductoisomerase: H1R19_10190.
3) 2-C-Methyl-D-erythritol 4-phosphate <=> 4-(Cytidine 5'-diphospho)-2-C-methyl-D-erythritol. 2-C-Methyl-D-erythritol 4-phosphate + CTP <=> 4-(Cytidine 5'-diphospho)-2-C-methyl-D-erythritol + Diphosphate (R05633, EC 2.7.7.60). Catalysed by 2-C-methyl-D-erythritol 4-phosphate cytidylyltransferase: ispD (H1R19_04295).
4) 4-(Cytidine 5'-diphospho)-2-C-methyl-D-erythritol <=> 2-Phospho-4-(cytidine 5'-diphospho)-2-C-methyl-D-erythritol. 4-(Cytidine 5'-diphospho)-2-C-methyl-D-erythritol + ATP <=> 2-Phospho-4-(cytidine 5'-diphospho)-2-C-methyl-D-erythritol + ADP (R05634, EC 2.7.1.148). Catalysed by 4-diphosphocytidyl-2-C-methyl-D-erythritol kinase: H1R19_07310.
5) 2-Phospho-4-(cytidine 5'-diphospho)-2-C-methyl-D-erythritol <=> 2-C-Methyl-D-erythritol 2,4-cyclodiphosphate. 2-Phospho-4-(cytidine 5'-diphospho)-2-C-methyl-D-erythritol <=> 2-C-Methyl-D-erythritol 2,4-cyclodiphosphate + CMP (R05637, EC 4.6.1.12). Catalysed by 2-C-methyl-D-erythritol 2,4-cyclodiphosphate synthase: H1R19_04300.
6) 2-C-Methyl-D-erythritol 2,4-cyclodiphosphate <=> 1-Hydroxy-2-methyl-2-butenyl 4-diphosphate. 2-C-Methyl-D-erythritol 2,4-cyclodiphosphate + 2 Reduced ferredoxin <=> 1-Hydroxy-2-methyl-2-butenyl 4-diphosphate + H2O + 2 Oxidized ferredoxin (R08689, EC 1.17.7.1). Catalysed by (E)-4-hydroxy-3-methylbut-2-enyl-diphosphate synthase: ispG (H1R19_10200). Alternatively: 1-Hydroxy-2-methyl-2-butenyl 4-diphosphate + H2O + Oxidized flavodoxin <=> 2-C-Methyl-D-erythritol 2,4-cyclodiphosphate + Reduced flavodoxin (R10859, EC 1.17.7.3). Catalysed by (E)-4-hydroxy-3-methylbut-2-enyl-diphosphate synthase: ispG.
7) 1-Hydroxy-2-methyl-2-butenyl 4-diphosphate <=> Isopentenyl diphosphate. 1-Hydroxy-2-methyl-2-butenyl 4-diphosphate + 2 Reduced ferredoxin + 2 H+ <=> Isopentenyl diphosphate + 2 Oxidized ferredoxin + H2O (R05884, EC 1.17.7.4). Catalysed by 4-hydroxy-3-methylbut-2-en-1-yl diphosphate reductase: H1R19_08085.
8) Isopentenyl diphosphate <=> Dimethylallyl diphosphate (R01123, EC 5.3.3.2). Catalysed by isopentenyl-diphosphate Delta-isomerase: idi (H1R19_21625).

Heme biosynthesis, bacteria, glutamyl-tRNA => coproporphyrin III => heme (module M00926, complete in this genome):
1) L-Glutamyl-tRNA(Glu) <=> (S)-4-Amino-5-oxopentanoate. L-Glutamyl-tRNA(Glu) + NADPH + H+ <=> (S)-4-Amino-5-oxopentanoate + tRNA(Glu) + NADP+ (R04109, EC 1.2.1.70). Catalysed by glutamyl-tRNA reductase: H1R19_04490.
2) (S)-4-Amino-5-oxopentanoate <=> 5-Aminolevulinate. 5-Aminolevulinate <=> (S)-4-Amino-5-oxopentanoate (R02272, EC 5.4.3.8). Catalysed by glutamate-1-semialdehyde 2,1-aminomutase: hemL (H1R19_04655), H1R19_11000.
3) 5-Aminolevulinate <=> Porphobilinogen. 2 5-Aminolevulinate <=> Porphobilinogen + 2 H2O (R00036, EC 4.2.1.24). Catalysed by porphobilinogen synthase: hemB (H1R19_04505).
4) Porphobilinogen <=> Hydroxymethylbilane. 4 Porphobilinogen + H2O <=> Hydroxymethylbilane + 4 Ammonia (R00084, EC 2.5.1.61). Catalysed by hydroxymethylbilane synthase: hemC (H1R19_04495).
5) Hydroxymethylbilane <=> Uroporphyrinogen III. Hydroxymethylbilane <=> Uroporphyrinogen III + H2O (R03165, EC 4.2.1.75). Catalysed by uroporphyrinogen-III synthase: H1R19_16885; uroporphyrinogen III methyltransferase / synthase: H1R19_04500.
6) Uroporphyrinogen III <=> Coproporphyrinogen III. Uroporphyrinogen III <=> Coproporphyrinogen III + 4 CO2 (R03197, EC 4.1.1.37). Catalysed by uroporphyrinogen decarboxylase: hemE (H1R19_10865).
7) Coproporphyrinogen III <=> Coproporphyrin III. Coproporphyrinogen III + 3 Oxygen <=> Coproporphyrin III + 3 Hydrogen peroxide (R04178, EC 1.3.3.15). Catalysed by protoporphyrinogen/coproporphyrinogen III oxidase: hemG (H1R19_10870).
8) Coproporphyrin III <=> Fe-coproporphyrin III. Fe-coproporphyrin III + 2 H+ <=> Coproporphyrin III + Fe2+ (R11329, EC 4.99.1.9). Catalysed by protoporphyrin/coproporphyrin ferrochelatase: H1R19_11605.
